One subsystem of Latilactobacillus_curvatus_ELA214060_testmultiplegenomes (TheMEMOLab/SalmonMicrobialGenomeAtlas_SMGA), a genome-scale metabolic model of Latilactobacillus curvatus: 6 reactions and 1 gene.

reaction | equation | compartment | EC | gene rule | PMID
acyl-[acyl-carrier-protein] synthetase (n-C14:0) | acyl carrier protein + ATP + tetradecanoate (n-C14:0) → AMP + Myristoyl-ACP (n-C14:0ACP) + Diphosphate | cytosol | 6.2.1.20 | - | -
acyl-[acyl-carrier-protein] synthetase  (n-C14:1) | acyl carrier protein + ATP + tetradecenoate (n-C14:1) → AMP + Diphosphate + cis-tetradec-7-enoyl-[acyl-carrier protein] (n-C14:1) | cytosol | 6.2.1.20 | Latilactobacillus_curvatus_ELA214060__testmultiplegenomes.RAST.CDS.927 | -
acyl-[acyl-carrier-protein] synthetase  (n-C16:1) | acyl carrier protein + ATP + Hexadecenoate (n-C16:1) → AMP + cis-hexadec-9-enoyl-[acyl-carrier protein] (n-C16:1) + Diphosphate | cytosol | - | Latilactobacillus_curvatus_ELA214060__testmultiplegenomes.RAST.CDS.927 | -
acyl-[acyl-carrier-protein] synthetase  (n-C12:0) | acyl carrier protein + ATP + laurate → AMP + Dodecanoyl-ACP (n-C12:0ACP) + Diphosphate | cytosol | 6.2.1. | Latilactobacillus_curvatus_ELA214060__testmultiplegenomes.RAST.CDS.927 | -
3-hydroxy-myristoyl-ACP synthesis | Dodecanoyl-ACP (n-C12:0ACP) + 2 proton + Malonyl-[acyl-carrier protein] + Nicotinamide adenine dinucleotide phosphate - reduced → (R)-3-Hydroxytetradecanoyl-[acyl-carrier protein] + acyl carrier protein + Carbon dioxide + Nicotinamide adenine dinucleotide phosphate | cytosol | - | - | -
acyl-[acyl-carrier-protein] synthetase  (n-C10:0) | acyl carrier protein + ATP + Decanoate (n-C10:0) → AMP + Decanoyl-ACP (n-C10:0ACP) + Diphosphate | cytosol | 6.2.1.20 | Latilactobacillus_curvatus_ELA214060__testmultiplegenomes.RAST.CDS.927 | -

Subsystem: Fatty acid synthesis